4 hydroxyphenylacetate catabolism in Wolbachia endosymbiont of Onchocerca ochengi wOo
Subsystem of EMBL GEMs Wolbachia endosymbiont of Onchocerca ochengi wOo, a genome-scale metabolic model of Wolbachia endosymbiont of Onchocerca ochengi wOo. It holds 7 reactions and 1 gene.
The model file names no subsystems; reactions are grouped by the subsystem or pathway that their identifiers have in BiGG, VMH, KEGG or MetaCyc, so a group may be only a fragment of its pathway.

reaction | equation | compartment | EC | gene rule | PMID
4 hydroxyphenylacetate 3 monooxygenase FADH2 | FADH2 + O2 + 4-Hydroxyphenylacetate -> FAD + H2O + 3-4-Dihydroxyphenylacetate | cytosol | 1.14.14.9 | - | -
3 4 dihydroxyphenylacetate 2 3 dioxygenase | O2 + 3-4-Dihydroxyphenylacetate -> H+ + 2-Hydroxy-5-carboxymethylmuconate-Semialdehyde | cytosol | 1.13.11.15 | WP_014868954.1 | -
4 carboxy 2 hydroxymuconate 6 semialdehyde dehydrogenase | H2O + NAD+ + 2-Hydroxy-5-carboxymethylmuconate-Semialdehyde -> 2 H+ + NADH + 5-Carboxymethyl-2-hydroxymuconate | cytosol | 1.2.1.60 | - | -
5 carboxymethyl 2 hydroxymuconate delta isomerase | 5-Carboxymethyl-2-hydroxymuconate -> 5-Carboxy-2-oxohept-3-enedioate | cytosol | 5.3.3.10 | - | -
5 carboxy 2 oxohept 3 enedioate decarboxylation | H+ + 5-Carboxy-2-oxohept-3-enedioate -> CO2 + 2-Hydroxyhepta-2-4-dienedioate | cytosol | - | - | -
2hh24dd hydratase | H2O + 2-Hydroxyhepta-2-4-dienedioate -> 4-Hydroxy-2-ketopimelate | cytosol | - | - | -
4h2kpi Lyase | 4-Hydroxy-2-ketopimelate -> Pyruvate + Succinic semialdehyde | cytosol | 4.1.2.52 | - | -